adenosine deoxyribonucleotides de novo biosynthesis II in an organism or community that the file does not name
Subsystem of MGYG000311580.gff (ParkinsonLab/ChickenGIT_modeling), a genome-scale metabolic model of an organism or community that the file does not name. It holds 4 reactions and 1 gene.

- H+ + ATP + Formate => CO2 + H2O + dATP in the cytosol. Anaerobic Adenosine desoxribonucleotide-triphosphate reductase (EC 1.1.98.6), encoded by MGYG000311580_9_18425_20542.
- H+ + Formate + CTP => CO2 + H2O + dCTP in the cytosol. Anaerobic Cytosine desoxribonucleotide-triphosphate reductase (EC 1.1.98.6), encoded by MGYG000311580_9_18425_20542.
- H+ + Formate + GTP => CO2 + H2O + dGTP in the cytosol. Anaerobic Guanine desoxribonucleotide-triphosphate reductase (EC 1.1.98.6), encoded by MGYG000311580_9_18425_20542.
- H+ + Formate + UTP => CO2 + H2O + dUTP in the cytosol. Anaerobic Uridine desoxribonucleotide-triphosphate reductase (EC 1.1.98.6), encoded by MGYG000311580_9_18425_20542.